S41_minglc_871_04-11-2021 (andreas-wagner-uzh/community-assembly-2022): Vitamin B6 metabolism
Organism: an organism or community that the file does not name
3 reactions.
The model file names no subsystems; reactions are grouped by the subsystem or pathway that their identifiers have in BiGG, VMH, KEGG or MetaCyc, so a group may be only a fragment of its pathway.

- dxyl5p + 3-Amino-2-oxopropyl phosphate → 2 H2O + Phosphate + pdx5p in the cytosol. pyridoxine 5'-phosphate synthase, no gene assigned.
- Oxaloacetate + pydam ⇌ L-Aspartate + pydx in the cytosol. Pyridoxamine:oxaloacetate aminotransferase, no gene assigned.
- 2-Oxoglutarate + pydam ⇌ glu-D + pydx in the cytosol. pyridoxamine:2-oxoglutarate aminotransferase, no gene assigned.